Path2Models BMID000000140529: Pantothenate and CoA biosynthesis
Organism: Nitrosomonas sp. AL212
19 reactions and 26 genes.
The model assigns no subsystems; reactions are grouped by the KEGG pathway of their KEGG reaction, so a group may be only a fragment of its pathway. Arrows are two-way because the pipeline did not curate directions.

1. pyruvate:pyruvate acetaldehydetransferase (decarboxylating), EC 2.2.1.6, 4.1.3.18
   H(+) + 2 pyruvate ⇌ CO(2) + 2-acetyllactate  (intracellular)
   Genes: NAL212_2184 or NAL212_2185 or MetaCyc_GHZ8_2053_MONOMER or MetaCyc_GHZ8_2054_MONOMER

2. 2,3-Dihydroxy-3-methylbutanoate:NADP+ oxidoreductase (isomerizing), EC 1.1.1.86
   H(+) + 2-acetyllactate + NADPH ⇌ NADP(+) + 2,3-dihydroxy-3-methylbutanoate  (intracellular)
   Genes: NAL212_2183 or MetaCyc_GHZ8_2052_MONOMER

3. 2,3-Dihydroxy-3-methylbutanoate hydro-lyase, EC 4.2.1.9
   2,3-dihydroxy-3-methylbutanoate ⇌ H2O + 3-methyl-2-oxobutanoate  (intracellular)
   Genes: NAL212_2332 or MetaCyc_GHZ8_2201_MONOMER

4. L-Valine:2-oxoglutarate aminotransferase, EC 2.6.1.42, 2.6.1.6
   3-methyl-2-oxobutanoate + L-glutamate ⇌ L-valine zwitterion + 2-oxoglutarate  (intracellular)
   Genes: NAL212_0855 or NAL212_1611 or MetaCyc_GHZ8_701_MONOMER

5. 5,10-Methylenetetrahydrofolate:3-methyl-2-oxobutanoate hydroxymethyltransferase, EC 2.1.2.11
   (6R)-5,10-methylenetetrahydrofolate + H2O + 3-methyl-2-oxobutanoate ⇌ (6S)-5,6,7,8-tetrahydrofolate + 2-dehydropantoate  (intracellular)
   Genes: NAL212_3194 or MetaCyc_GHZ8_3076_MONOMER

6. (R)-Pantoate:NADP+ 2-oxidoreductase, EC 1.1.1.169
   H(+) + NADPH + 2-dehydropantoate ⇌ NADP(+) + (R)-pantoate  (intracellular)
   Genes: NAL212_1794

7. (R)-Pantoate:beta-alanine ligase (AMP-forming), EC 6.3.2.1
   H(+) + diphosphate(3-) + AMP + (R)-pantothenate ⇌ beta-alanine zwitterion + ATP + (R)-pantoate  (intracellular)
   Genes: NAL212_3195 or MetaCyc_GHZ8_3077_MONOMER

8. Pantothenate amidohydrolase, EC 3.5.1.22
   H2O + (R)-pantothenate ⇌ beta-alanine zwitterion + (R)-pantoate  (intracellular)
   Genes: NAL212_3195

9. N-[(R)-4'-Phosphopantothenoyl]-L-cysteine carboxy-lyase, EC 4.1.1.36
   H(+) + N-[(R)-4-phosphonatopantothenoyl]-L-cysteinate ⇌ CO(2) + D-pantetheine 4'-phosphate  (intracellular)
   Genes: NAL212_1453 or MetaCyc_GHZ8_1307_MONOMER

10. ATP:pantothenate 4'-phosphotransferase, EC 2.7.1.33, 2.7.1.34
   H(+) + D-pantetheine 4'-phosphate + ADP ⇌ pantetheine + ATP  (intracellular)
   Genes: NAL212_1163

11. ATP:pantetheine-4'-phosphate adenylyltransferase, EC 2.7.7.3
   H(+) + ATP + D-pantetheine 4'-phosphate ⇌ diphosphate(3-) + 3'-dephospho-CoA(2-)  (intracellular)
   Genes: NAL212_0452 or MetaCyc_GHZ8_289_MONOMER

12. ATP:dephospho-CoA 3'-phosphotransferase, EC 2.7.1.24
   H(+) + CoA + ADP ⇌ ATP + 3'-dephospho-CoA(2-)  (intracellular)
   Genes: NAL212_0441 or MetaCyc_GHZ8_278_MONOMER

13. Dephospho-CoA nucleotidohydrolase, EC 3.6.1.9
   H2O + 3'-dephospho-CoA(2-) ⇌ 2 H(+) + AMP + D-pantetheine 4'-phosphate  (intracellular)
   Genes: NAL212_0452

14. [Acyl-carrier-protein] 4'-pantetheine-phosphohydrolase, EC 3.1.4.14
   H2O + holo-[acyl-carrier protein] ⇌ apo-[acyl-carrier protein] + D-pantetheine 4'-phosphate  (intracellular)

15. CoA:apo-[acyl-carrier-protein] pantetheinephosphotransferase, EC 2.7.8.-, 2.7.8.7
   CoA + apo-[acyl-carrier protein] ⇌ adenosine 3',5'-bisphosphate + holo-[acyl-carrier protein]  (intracellular)
   Genes: NAL212_1026 or MetaCyc_GHZ8_876_MONOMER

16. (R)-4'-Phosphopantothenate:L-cysteine ligase, EC 6.3.2.5
   H(+) + diphosphate(3-) + AMP + N-[(R)-4-phosphonatopantothenoyl]-L-cysteinate ⇌ ATP + (R)-4'-phosphopantothenate + L-cysteine zwitterion  (intracellular)
   Genes: NAL212_1453

17. (R)-4'-Phosphopantothenate:L-cysteine ligase, EC 6.3.2.5
   (R)-4'-phosphopantothenate + L-cysteine zwitterion + CTP(3-) ⇌ H(+) + diphosphate(3-) + CMP + N-[(R)-4-phosphonatopantothenoyl]-L-cysteinate  (intracellular)
   Genes: NAL212_1453 or MetaCyc_GHZ8_1307_MONOMER

18. ATP:pantothenate 4'-phosphotransferase, EC 2.7.1.33
   H(+) + N-[(R)-4-phosphonatopantothenoyl]-L-cysteinate + ADP ⇌ ATP + N-[(R)-pantothenoyl]-L-cysteinate  (intracellular)
   Genes: NAL212_1163

19. ATP:pantothenate 4'-phosphotransferase, EC 2.7.1.33
   H(+) + (R)-4'-phosphopantothenate + ADP ⇌ ATP + (R)-pantothenate  (intracellular)
   Genes: NAL212_1163 or MetaCyc_GHZ8_1015_MONOMER